Pathway: Phenylalanine metabolism - Sphingomonas sp. LK11
KEGG pathway splk00360
Organism: Sphingomonas sp. LK11 (Prokaryotes > Bacteria > Alphaproteobacteria > Sphingomonas)
Genes are placed on KEGG's reference pathway by orthology. The organism may not use every step.
Class: Metabolism > Amino acid metabolism

Reactions
  trans-Cinnamate => cis-3-(3-Carboxyethenyl)-3,5-cyclohexadiene-1,2-diol. trans-Cinnamate + Oxygen + NADH + H+ <=> cis-3-(3-Carboxyethenyl)-3,5-cyclohexadiene-1,2-diol + NAD+ (R06783, EC 1.14.12.19). Catalysed by 3-phenylpropionate/trans-cinnamate dioxygenase ferredoxin reductase component: AV944_13445.
  2-(1,2-Epoxy-1,2-dihydrophenyl)acetyl-CoA <=> 2-Oxepin-2(3H)-ylideneacetyl-CoA (R09837, EC 5.3.3.18). Catalysed by 2-(1,2-epoxy-1,2-dihydrophenyl)acetyl-CoA isomerase: AV944_17315.
  3-Oxo-5,6-dehydrosuberyl-CoA => 5-Carboxy-2-pentenoyl-CoA. 3-Oxo-5,6-dehydrosuberyl-CoA + CoA <=> 5-Carboxy-2-pentenoyl-CoA + Acetyl-CoA (R09839, EC 2.3.1.223). Catalysed by 2-(1,2-epoxy-1,2-dihydrophenyl)acetyl-CoA isomerase: AV944_17315.
  5-Carboxy-2-pentenoyl-CoA => (3S)-3-Hydroxyadipyl-CoA. 5-Carboxy-2-pentenoyl-CoA + H2O <=> (3S)-3-Hydroxyadipyl-CoA (R06942, EC 4.2.1.17). Catalysed by enoyl-CoA hydratase: AV944_16605.
  (3S)-3-Hydroxyadipyl-CoA => 3-Oxoadipyl-CoA. (3S)-3-Hydroxyadipyl-CoA + NAD+ <=> 3-Oxoadipyl-CoA + NADH + H+ (R06941, EC 1.1.1.157). Catalysed by 3-hydroxybutyryl-CoA dehydrogenase: AV944_01970.
  Phenylpropanoate => cis-3-(Carboxy-ethyl)-3,5-cyclo-hexadiene-1,2-diol. Phenylpropanoate + Oxygen + NADH + H+ <=> cis-3-(Carboxy-ethyl)-3,5-cyclo-hexadiene-1,2-diol + NAD+ (R06782, EC 1.14.12.19). Catalysed by 3-phenylpropionate/trans-cinnamate dioxygenase ferredoxin reductase component: AV944_13445.
  Phenylpyruvate <=> L-Phenylalanine. L-Phenylalanine + 2-Oxoglutarate <=> Phenylpyruvate + L-Glutamate (R00694, EC 2.6.1.1, 2.6.1.57, 2.6.1.9). Catalysed by aspartate aminotransferase: AV944_01670; histidinol-phosphate aminotransferase: AV944_01860; aromatic-amino-acid transaminase: AV944_11885.
  Phenylpyruvate => 2-Hydroxyphenylacetate. Phenylpyruvate + Oxygen <=> 2-Hydroxyphenylacetate + CO2 (R01372, EC 1.13.11.27). Catalysed by 4-hydroxyphenylpyruvate dioxygenase: AV944_10440.
  L-Phenylalanine => 2-Phenylacetamide. L-Phenylalanine + Oxygen <=> 2-Phenylacetamide + CO2 (R00698, EC 1.11.1.21). Catalysed by catalase-peroxidase: AV944_09465, AV944_07940, AV944_02545.
  Phenethylamine <=> Phenylacetaldehyde. Phenethylamine + Oxygen + H2O <=> Phenylacetaldehyde + Ammonia + Hydrogen peroxide (R02613, EC 1.4.3.4). Catalysed by monoamine oxidase: AV944_10030, AV944_13705.
  L-Phenylalanine => L-Tyrosine. Tetrahydrobiopterin + L-Phenylalanine + Oxygen <=> Dihydrobiopterin + L-Tyrosine + H2O (R01795, EC 1.14.16.1). Catalysed by phenylalanine-4-hydroxylase: AV944_16240.
